One subsystem of 2702.522 (emmamglass/bacterialvaginosis_interactions), a genome-scale metabolic model of Gardnerella vaginalis: 3 reactions and 5 genes.
The model file names no subsystems; reactions are grouped by the subsystem or pathway that their identifiers have in BiGG, VMH, KEGG or MetaCyc, so a group may be only a fragment of its pathway.
Gene identifiers with a prefix, such as sgo:SGO_0459, appear to be sequence matches in KEGG and can belong to other species.

reaction | equation | compartment | EC | gene rule | PMID
N-Succinyl-LL-2,6-diaminoheptanedioate amidohydrolase | N-Succinyl-L-2,6-diaminopimelate + H2O <-> Succinate + LL-2,6-Diaminopimelate | cytosol | 3.5.1.18 | sgo:SGO_0459 | -
Udp-N-Acetylmuramoyl-L-Alanyl-D-Glutamate:(L)-Meso-2,6-Diaminoheptanedioate Gamma-Ligase (Adp-Forming) | meso-2,6-Diaminopimelate + ATP + UDP-N-acetylmuramoyl-L-alanyl-D-glutamate -> UDP-N-acetylmuramoyl-L-alanyl-D-gamma-glutamyl-meso-2-6-diaminopimelate + ADP + Phosphate + H+ | cytosol | 6.3.2.13 | blo:BL1356 or sanw:G7063_06460 | -
UDP-N-acetylmuramoyl-L-alanyl-D-glutamyl-meso-2,6-diaminopimeloyl-D-alanyl-D-alanine synthetase | Ala-Ala + ATP + UDP-N-acetylmuramoyl-L-alanyl-D-gamma-glutamyl-meso-2-6-diaminopimelate <-> ADP + Phosphate + H+ + UDP-N-acetylmuramoyl-L-alanyl-D-glutamyl-6-carboxy-L-lysyl-D-alanyl- D-alanine | cytosol | 6.3.2.10, 6.3.2.15 | gvh:HMPREF9231_1087 or slac:SKTS_14590 | -

Genes: sgo:SGO_0459, blo:BL1356, sanw:G7063_06460, gvh:HMPREF9231_1087, slac:SKTS_14590

Subsystem: Lysine biosynthesis